Glyoxylate and dicarboxylate metabolism in Campylobacter jejuni subsp. jejuni NCTC 11168 = ATCC 700819
Subsystem of 192222.6 (emmamglass/PATHGENN), a genome-scale metabolic model of Campylobacter jejuni subsp. jejuni NCTC 11168 = ATCC 700819. It holds 8 reactions and 18 genes.
The model file names no subsystems; reactions are grouped by the subsystem or pathway that their identifiers have in BiGG, VMH, KEGG or MetaCyc, so a group may be only a fragment of its pathway.
The model names genes by KEGG entries, such as cjb:BN148_1301. These are probably homologs, not this organism's own genes.

1. (2S)-ethylmalonyl-CoA epimerase (rxn16825_c), EC 5.1.99.1
   Ethylmalonyl-CoA ⇌ (2R)-ethylmalonyl-CoA  (cytosol)
   Genes: cjb:BN148_1301

2. Formyltetrahydrofolate Hydrolase (rxn32194_c), EC 3.5.1.10
   H2O + 10-Formyltetrahydrofolate ⇌ Formate + H+ + Tetrahydrofolate  (cytosol)
   Genes: cje:Cj0790

3. Nad+ Oxidoreductase (rxn33328_c), EC 1.17.1.9, 1.2.1.2
   NAD + Formate → NADH + CO2  (cytosol)
   Genes: cje:Cj1509c or ars:ADJ73_15355 or cje:Cj1511c or chyo:CHH_1521 or cje:Cj1510c

4. Glycolaldehyde Dehydrogenase (rxn31785_c), EC 1.2.1.21
   Glycolaldehyde + H2O + NAD → NADH + 2 H+ + Glycolate  (cytosol)
   Genes: cjb:BN148_0490 or cjs:CJS3_0481

5. (S)-2-Hydroxy-Acid Oxidase (rxn34231_c), EC 1.1.3.15
   Glycolate + O2 → Glyoxalate + H2O2  (cytosol)
   Genes: dhd:Dhaf_0706 or dao:Desac_0637 or cje:Cj0991c or ftq:RO31_1351 or cje:Cj1213c

6. Glycolate dehydrogenase (NAD) (rxn34300_c), EC 1.1.1.26, 1.1.1.29, 1.1.99.14
   NAD + Glycolate ⇌ NADH + Glyoxalate + H+  (cytosol)
   Genes: cje:Cj0373

7. CAT (rxn31381_c), EC 1.11.1.21, 1.11.1.6
   2 H2O2 → 2 H2O + O2  (cytosol)
   Genes: cje:Cj1385

8. Phosphoglycolate Phosphatase, Glyoxysomal (rxn35247_c), EC 3.1.3.18
   2-Phosphoglycolate + H2O → Phosphate + Glycolate  (cytosol)
   Genes: cje:Cj1477c or cje:Cj1233